Fatty acid biosynthesis in Blastochloris viridis
Subsystem of KBase model GCF_001402875.1, a genome-scale metabolic model of Blastochloris viridis. It holds 30 reactions and 23 genes.
The model file names no subsystems; reactions are grouped by the subsystem or pathway that their identifiers have in BiGG, VMH, KEGG or MetaCyc, so a group may be only a fragment of its pathway.

- ATP + H2CO3 + Holo-[carboxylase] <-> ADP + Phosphate + H+ + Carboxybiotin-carboxyl-carrier protein in the cytosol. biotin-carboxyl-carrier-protein:carbon-dioxide ligase (ADP-forming) (EC 6.3.4.14), encoded by BVIR_RS05390 and BVIR_RS05385.
- NADH + 2 H+ + (2E)-Dodecenoyl-[acp] -> NAD + Dodecanoyl-ACP in the cytosol. Dodecanoyl-[acyl-carrier protein]:malonyl-CoA C-acyltransferase(decarboxylating, oxoacyl- and enoyl-reducing) (EC 1.3.1.9, 2.3.1.86), encoded by BVIR_RS09525 and BVIR_RS15335.
- Dodecanoyl-ACP + Malonyl-acyl-carrierprotein- -> CO2 + 3-oxotetradecanoyl-acp + ACP in the cytosol. dodecanoyl-[acyl-carrier-protein]:malonyl-[acyl-carrier-protein] C-acyltransferase (decarboxylating) (EC 2.3.1.179, 2.3.1.180, 2.3.1.41), encoded by (BVIR_RS05140 and BVIR_RS10580 and BVIR_RS03315) or BVIR_RS15330.
- NADP + HMA <-> NADPH + 3-oxotetradecanoyl-acp in the cytosol. (3R)-3-Hydroxytetradecanoyl-[acyl-carrier-protein]:NADP+ oxidoreductase (EC 1.1.1.100, 2.3.1.85, 2.3.1.86), encoded by BVIR_RS01640 and BVIR_RS14570 and BVIR_RS09560 and BVIR_RS05135 and BVIR_RS03305 and BVIR_RS08625.
- CoA + H+ + hexadecanoyl-acp <-> Palmitoyl-CoA + ACP in the cytosol. [Acyl-carrier-protein] acetyltransferase, encoded by BVIR_RS03300.
- H+ + Malonyl-CoA + ACP <-> CoA + Malonyl-acyl-carrierprotein- in the cytosol. Malonyl-CoA:[acyl-carrier-protein] S-malonyltransferase (EC 2.3.1.39, 2.3.1.85, 2.3.1.86), encoded by BVIR_RS03300.
- Butyryl-ACP + Malonyl-acyl-carrierprotein- -> CO2 + 3-Oxohexanoyl-[acp] + ACP in the cytosol. butyryl-[acyl-carrier protein]:malonyl-[acyl-carrier-protein] C-acyltransferase (decarboxylating) (EC 2.3.1.179, 2.3.1.180, 2.3.1.41), encoded by (BVIR_RS05140 and BVIR_RS10580 and BVIR_RS03315) or BVIR_RS15330.
- NADP + D-3-Hydroxyhexanoyl-[acp] <-> NADPH + 3-Oxohexanoyl-[acp] in the cytosol. (3R)-3-Hydroxyhexanoyl-[acyl-carrier-protein]:NADP+ oxidoreductase (EC 1.1.1.100, 2.3.1.85, 2.3.1.86), encoded by BVIR_RS01640 and BVIR_RS09560 and BVIR_RS03305 and BVIR_RS05135 and BVIR_RS14570 and BVIR_RS08625.
- Acetyl-CoA + ACP <-> CoA + Acetyl-ACP in the cytosol. acetyl-CoA:[acyl-carrier-protein] S-acetyltransferase (EC 2.3.1.179, 2.3.1.180, 2.3.1.38), encoded by BVIR_RS05140 and BVIR_RS10580 and BVIR_RS03315.
- Malonyl-acyl-carrierprotein- + Acetyl-ACP -> CO2 + Acetoacetyl-ACP + ACP in the cytosol. Acyl-[acyl-carrier-protein]:malonyl-[acyl-carrier-protein] C-acyltransferase (decarboxylating) (EC 2.3.1.179, 2.3.1.180, 2.3.1.41), encoded by (BVIR_RS05140 and BVIR_RS10580 and BVIR_RS03315) or BVIR_RS15330.
- NADP + (R)-3-Hydroxybutanoyl-[acyl-carrier protein] <-> NADPH + Acetoacetyl-ACP in the cytosol. (3R)-3-Hydroxybutanoyl-[acyl-carrier protein]:NADP+ oxidoreductase (EC 1.1.1.100, 2.3.1.85, 2.3.1.86), encoded by BVIR_RS01640 and BVIR_RS09560 and BVIR_RS03305 and BVIR_RS05135 and BVIR_RS14570 and BVIR_RS08625.
- H2O + 2 NADP + CO2 + Myristoyl-ACP + ACP -> 2 NADPH + 2 H+ + Dodecanoyl-ACP + Malonyl-acyl-carrierprotein- in the cytosol. fatty-acyl-ACP synthase (n-C14:0ACP), mitochondrial, no gene assigned.
- H+ + Hexanoyl-ACP + Malonyl-acyl-carrierprotein- -> CO2 + 3-oxooctanoyl-acp + ACP in the cytosol. hexanoyl-[acyl-carrier protein]:malonyl-[acyl-carrier-protein] C-acyltransferase (decarboxylating) (EC 2.3.1.179, 2.3.1.180, 2.3.1.41), encoded by (BVIR_RS05140 and BVIR_RS10580 and BVIR_RS03315) or BVIR_RS15330.
- NADP + (R)-3-Hydroxyoctanoyl-[acyl-carrier protein] <-> NADPH + H+ + 3-oxooctanoyl-acp in the cytosol. (3R)-3-Hydroxyoctanoyl-[acyl-carrier-protein]:NADP+ oxidoreductase (EC 1.1.1.100, 2.3.1.85, 2.3.1.86), encoded by BVIR_RS01640 and BVIR_RS09560 and BVIR_RS03305 and BVIR_RS05135 and BVIR_RS14570 and BVIR_RS08625.
- Decanoyl-ACP + Malonyl-acyl-carrierprotein- -> CO2 + 3-oxododecanoyl-acp + ACP in the cytosol. Decanoyl-[acyl-carrier protein]:malonyl-[acyl-carrier-protein] C-acyltransferase (decarboxylating) (EC 2.3.1.179, 2.3.1.180, 2.3.1.41), encoded by (BVIR_RS05140 and BVIR_RS10580 and BVIR_RS03315) or BVIR_RS15330.
- NADP + D-3-Hydroxydodecanoyl-[acp] <-> NADPH + 3-oxododecanoyl-acp in the cytosol. (3R)-3-Hydroxydodecanoyl-[acyl-carrier-protein]:NADP+ oxidoreductase (EC 1.1.1.100, 2.3.1.85, 2.3.1.86), encoded by BVIR_RS01640 and BVIR_RS09560 and BVIR_RS03305 and BVIR_RS05135 and BVIR_RS14570 and BVIR_RS08625.
- Myristoyl-ACP + Malonyl-acyl-carrierprotein- -> CO2 + 3-oxohexadecanoyl-acp + ACP in the cytosol. Tetradecanoyl-[acyl-carrier protein]:malonyl-[acyl-carrier-protein] C-acyltransferase (decarboxylating) (EC 2.3.1.179, 2.3.1.180, 2.3.1.41), encoded by (BVIR_RS05140 and BVIR_RS10580 and BVIR_RS03315) or BVIR_RS15330.
- NADP + R-3-hydroxypalmitoyl-acyl-carrierprotein- <-> NADPH + 3-oxohexadecanoyl-acp in the cytosol. (3R)-3-Hydroxypalmitoyl-[acyl-carrier-protein]:NADP+ oxidoreductase (EC 1.1.1.100, 2.3.1.85, 2.3.1.86), encoded by BVIR_RS01640 and BVIR_RS09560 and BVIR_RS03305 and BVIR_RS05135 and BVIR_RS14570 and BVIR_RS08625.
- Octanoyl-ACP + Malonyl-acyl-carrierprotein- -> CO2 + 3-oxodecanoyl-acp + ACP in the cytosol. Octanoyl-[acyl-carrier protein]:malonyl-[acyl-carrier-protein] C-acyltransferase (decarboxylating) (EC 2.3.1.179, 2.3.1.180, 2.3.1.41), encoded by (BVIR_RS05140 and BVIR_RS10580 and BVIR_RS03315) or BVIR_RS15330.
- NADP + (R)-3-Hydroxydecanoyl-[acyl-carrier protein] <-> NADPH + H+ + 3-oxodecanoyl-acp in the cytosol. (3R)-3-Hydroxydecanoyl-[acyl-carrier-protein]:NADP+ oxidoreductase (EC 1.1.1.100, 2.3.1.85, 2.3.1.86), encoded by BVIR_RS01640 and BVIR_RS09560 and BVIR_RS14570 and BVIR_RS05135 and BVIR_RS03305 and BVIR_RS08625.
- NADH + 2 H+ + (2E)-Decenoyl-[acp] -> NAD + Decanoyl-ACP in the cytosol. Decanoyl-[acyl-carrier protein]:malonyl-CoA C-acyltransferase(decarboxylating, oxoacyl- and enoyl-reducing) (EC 1.3.1.9, 2.3.1.86), encoded by BVIR_RS09525 and BVIR_RS15335.
- NADH + 2 H+ + But-2-enoyl-[acyl-carrier protein] -> NAD + Butyryl-ACP in the cytosol. Butyryl-[acyl-carrier protein]:malonyl-CoA C-acyltransferase(decarboxylating, oxoacyl- and enoyl-reducing) (EC 1.3.1.9, 2.3.1.86), encoded by BVIR_RS09525 and BVIR_RS15335.
- NADH + H+ + (2E)-Octadecenoyl-[acp] <-> NAD + Stearoyl-[acyl-carrier protein] in the cytosol. rxn07579 (EC 1.3.1.-, 1.3.1.9), encoded by BVIR_RS09525 and BVIR_RS15335.
- ATP + CoA + hexadecenoate -> PPi + AMP + Hexadecenoyl-CoA in the cytosol. fatty-acid--CoA ligase (hexadecenoate), peroxisomal, encoded by BVIR_RS04450 and BVIR_RS13910 and BVIR_RS13810 and BVIR_RS03465 and BVIR_RS08590 and BVIR_RS11300 and BVIR_RS10495.
- NADH + H+ + (2E)-Octenoyl-[acp] -> NAD + Octanoyl-ACP in the cytosol. Octanoyl-[acyl-carrier protein]:malonyl-CoA C-acyltransferase(decarboxylating, oxoacyl- and enoyl-reducing) (EC 1.3.1.9, 2.3.1.86), encoded by BVIR_RS09525 and BVIR_RS15335.
- ATP + CoA + Palmitate -> PPi + AMP + H+ + Palmitoyl-CoA in the cytosol. Palmitate:CoA ligase (AMP-forming) (EC 6.2.1.3), encoded by BVIR_RS04450 and BVIR_RS13910 and BVIR_RS13810 and BVIR_RS03465 and BVIR_RS08590 and BVIR_RS11300 and BVIR_RS10495.
- ATP + Acetyl-CoA + H2CO3 <-> ADP + Phosphate + H+ + Malonyl-CoA in the cytosol. Acetyl-CoA:carbon-dioxide ligase (ADP-forming) (EC 6.4.1.2), encoded by BVIR_RS06870 or BVIR_RS06870.
- NADH + H+ + (2E)-Hexadecenoyl-[acp] -> NAD + hexadecanoyl-acp in the cytosol. Hexadecanoyl-[acyl-carrier protein]:malonyl-CoA C-acyltransferase(decarboxylating, oxoacyl- and enoyl-reducing) (EC 1.3.1.9, 2.3.1.86), encoded by BVIR_RS09525 and BVIR_RS15335.
- NADH + 2 H+ + (2E)-Tetradecenoyl-[acp] -> NAD + Myristoyl-ACP in the cytosol. Tetradecanoyl-[acyl-carrier protein]:malonyl-CoA C-acyltransferase(decarboxylating, oxoacyl- and enoyl-reducing) (EC 1.3.1.9, 2.3.1.86), encoded by BVIR_RS09525 and BVIR_RS15335.
- NADH + H+ + (2E)-Hexenoyl-[acp] -> NAD + Hexanoyl-ACP in the cytosol. Hexanoyl-[acyl-carrier protein]:malonyl-CoA C-acyltransferase(decarboxylating, oxoacyl- and enoyl-reducing) (EC 1.3.1.9, 2.3.1.86), encoded by BVIR_RS09525 and BVIR_RS15335.